EMBL GEMs Campylobacter fetus subsp fetus RC11: 4 hydroxyphenylacetate catabolism
Organism: Campylobacter fetus subsp fetus RC11
5 reactions and 1 gene.
The model file names no subsystems; reactions are grouped by the subsystem or pathway that their identifiers have in BiGG, VMH, KEGG or MetaCyc, so a group may be only a fragment of its pathway.

reaction | equation | compartment | EC | gene rule | PMID
4HOXPACMOF: 4 hydroxyphenylacetate 3 monooxygenase FADH2 | FADH2 + O2 + 4-Hydroxyphenylacetate -> FAD + H2O + 3-4-Dihydroxyphenylacetate | cytosol | 1.14.14.9 | - | -
DHPDO: 3 4 dihydroxyphenylacetate 2 3 dioxygenase | O2 + 3-4-Dihydroxyphenylacetate -> H+ + 2-Hydroxy-5-carboxymethylmuconate-Semialdehyde | cytosol | 1.13.11.15 | - | -
CMCMSAD: 4 carboxy 2 hydroxymuconate 6 semialdehyde dehydrogenase | H2O + NAD+ + 2-Hydroxy-5-carboxymethylmuconate-Semialdehyde -> 2 H+ + NADH + 5-Carboxymethyl-2-hydroxymuconate | cytosol | 1.2.1.60 | - | -
CMHMI: 5 carboxymethyl 2 hydroxymuconate delta isomerase | 5-Carboxymethyl-2-hydroxymuconate -> 5-Carboxy-2-oxohept-3-enedioate | cytosol | 5.3.3.10 | - | -
OPTCCL: 5 carboxy 2 oxohept 3 enedioate decarboxylation | H+ + 5-Carboxy-2-oxohept-3-enedioate -> CO2 + 2-Hydroxyhepta-2-4-dienedioate | cytosol | - | WP_075493268.1 | -